One subsystem of Path2Models BMID000000140880, a genome-scale metabolic model of Pelobacter propionicus (strain DSM 2379): 73 reactions and 94 genes.
The model assigns no subsystems; reactions are grouped by the KEGG pathway of their KEGG reaction, so a group may be only a fragment of its pathway. Arrows are two-way because the pipeline did not curate directions.

reaction | equation | compartment | EC | gene rule | PMID
ATP:pyruvate 2-O-phosphotransferase | pyruvate + ATP <-> H(+) + ADP + phosphoenolpyruvate | intracellular | 2.7.1.40 | Ppro_1852 or Ppro_3244 or Ppro_2845 or MetaCyc_GHL0_1885_MONOMER | -
GTP:pyruvate 2-O-phosphotransferase | H(+) + pyruvate + GTP <-> H(+) + GDP(2-) + phosphoenolpyruvate | intracellular | 2.7.1.40 | Ppro_1852 or Ppro_3244 | -
2'-Deoxyguanosine 5'-diphosphate:oxidized-thioredoxin 2'-oxidoreductase | thioredoxin + GDP(2-) <-> thioredoxin disulfide + H2O + dGDP | intracellular | 1.17.4.1 | Ppro_2498 | -
ATP:dGMP phosphotransferase | dGDP + ADP <-> ATP + dGMP(2-) | intracellular | 2.7.4.12, 2.7.4.8 | Ppro_2401 | -
2'-Deoxyguanosine 5'-monophosphate phosphohydrolase | H2O + dGMP(2-) <-> 2'-deoxyguanosine + phosphate | intracellular | 3.1.3.2, 3.1.3.31, 3.1.3.5, 3.1.3.6, 3.6.1.11 | Ppro_1070 or Ppro_2737 or Ppro_2800 | -
dGTP triphosphohydrolase | H2O + dGTP(3-) <-> H(+) + triphosphate(4-) + 2'-deoxyguanosine | intracellular | 3.1.5.1 | Ppro_2538 | -
ATP:deoxyguanosine 5'-phosphotransferase | H(+) + dGMP(2-) + ADP <-> ATP + 2'-deoxyguanosine | intracellular | 2.7.1.113, 2.7.1.74 | Ppro_1070 or Ppro_2737 or Ppro_2800 | -
2'-Deoxyguanosine 5'-triphosphate diphosphohydrolase | H2O + dGTP(3-) <-> H(+) + diphosphate(3-) + dGMP(2-) | intracellular | 3.5.4.25, 3.6.1.-, 3.6.1.19, 3.6.1.23, 3.6.1.55, 3.6.1.56 | Ppro_2310 | -
5-phosphoribosylamine:diphosphate phospho-alpha-D-ribosyltransferase (glutamate-amidating) | H2O + L-glutamine zwitterion + 5-phosphoribosyl diphosphate <-> diphosphate(3-) + 5-phosphonato-D-ribosylaminium(1-) + L-glutamate | intracellular | 2.4.2.14 | Ppro_1153 or MetaCyc_GHL0_1165_MONOMER | -
Xanthosine-5'-phosphate:L-glutamine amido-ligase (AMP-forming) | H2O + 5'-xanthylate(2-) + ATP + L-glutamine zwitterion <-> 2 H(+) + diphosphate(3-) + GMP(3-) + AMP + L-glutamate | intracellular | 6.3.4.1, 6.3.5.2 | Ppro_2010 or MetaCyc_GHL0_3037_MONOMER or MetaCyc_GHL0_2044_MONOMER | -
5'-Phosphoribosylformylglycinamide:L-glutamine amido-ligase (ADP-forming) | H2O + ATP + L-glutamine zwitterion + N(2)-formyl-N(1)-(5-phospho-D-ribosyl)glycinamide(2-) <-> H(+) + 2-(Formamido)-N1-(5-prime-phosphoribosyl)acetamidine + ADP + L-glutamate + phosphate | intracellular | 6.3.5.3 | Ppro_1147 or Ppro_1152 or MetaCyc_GHL0_1164_MONOMER or MetaCyc_GHL0_1159_MONOMER | -
2-(Formamido)-N1-(5-phosphoribosyl)acetamidine cyclo-ligase (ADP-forming) | H(+) + ATP + 2-(Formamido)-N1-(5-prime-phosphoribosyl)acetamidine <-> H(+) + 5-amino-1-(5-phosphonato-D-ribosyl)imidazol-3-ium + ADP + phosphate | intracellular | 6.3.3.1 | Ppro_1772 or MetaCyc_GHL0_1804_MONOMER | -
5-amino-1-(5-phospho-D-ribosyl)imidazole:carbon-dioxide ligase (ADP-forming) | 2 H(+) + 5-carboxylatoamino-1-(5-O-phosphonato-D-ribosyl)imidazole(3-) + ADP + phosphate <-> ATP + 5-amino-1-(5-phosphonato-D-ribosyl)imidazol-3-ium + bicarbonate | intracellular | 6.3.4.18 | MetaCyc_GHL0_1415_MONOMER | -
1-(5-phospho-D-ribosyl)-5-amino-4-imidazolecarboxylate carboxy-lyase | 2 H(+) + 5-amino-1-(5-phosphonato-D-ribosyl)imidazole-4-carboxylate <-> CO(2) + 5-amino-1-(5-phosphonato-D-ribosyl)imidazol-3-ium | intracellular | 4.1.1.21 | MetaCyc_GHL0_2630_MONOMER | -
ATP:carbamate phosphotransferase | 2 H(+) + carbamoyl phosphate(2-) + ADP <-> CO(2) + NH4(+) + ATP | intracellular | 2.7.2.2 | - | -
Xanthosine-5'-phosphate:ammonia ligase (AMP-forming) | 2 H(+) + diphosphate(3-) + GMP(3-) + AMP <-> NH4(+) + 5'-xanthylate(2-) + ATP | intracellular | 6.3.4.1, 6.3.5.2 | Ppro_2010 or MetaCyc_GHL0_2044_MONOMER | -
IMP:NAD+ oxidoreductase | H(+) + NADH(2-) + 5'-xanthylate(2-) <-> IMP(2-) + H2O + NAD(+) | intracellular | 1.1.1.205 | Ppro_2011 or MetaCyc_GHL0_2045_MONOMER | -
IMP:L-aspartate ligase (GDP-forming) | H(+) + IMP(2-) + L-aspartate(1-) + GTP <-> 2 H(+) + GDP(2-) + N(6)-(1,2-dicarboxylatoethyl)-AMP(4-) + phosphate | intracellular | 6.3.4.4 | Ppro_0518 or MetaCyc_GHL0_522_MONOMER | -
N6-(1,2-dicarboxyethyl)AMP AMP-lyase (fumarate-forming) | AMP + fumarate(2-) <-> N(6)-(1,2-dicarboxylatoethyl)-AMP(4-) | intracellular | 4.3.2.2 | Ppro_1145 or MetaCyc_GHL0_1157_MONOMER | -
ATP:GMP phosphotransferase | H(+) + GMP(3-) + ATP <-> GDP(2-) + ADP | intracellular | 2.7.4.8 | Ppro_2401 or MetaCyc_GHL0_2441_MONOMER | -
polyribonucleotide:phosphate guanylyltransferase | A 3'-phosphopolynucleotide + phosphate <-> GDP(2-) + A 3'-phosphopolynucleotide | intracellular | 2.7.7.8 | Ppro_0968 | -
polyribonucleotide:phosphate adenylyltransferase | A 3'-phosphopolynucleotide + phosphate <-> A 3'-phosphopolynucleotide + ADP | intracellular | 2.7.7.8 | Ppro_0968 | -
ATP:polynucleotide adenylyltransferase | ATP + A 3'-phosphopolynucleotide <-> diphosphate(3-) + A 3'-phosphopolynucleotide | intracellular | 2.7.7.19, 2.7.7.48, 2.7.7.6 | Ppro_0673 or Ppro_0674 or Ppro_0706 or Ppro_2400 | -
GTP:RNA guanylyltransferase (DNA-directed) | A 3'-phosphopolynucleotide + GTP <-> diphosphate(3-) + A 3'-phosphopolynucleotide | intracellular | 2.7.7.48, 2.7.7.6 | Ppro_0673 or Ppro_0674 or Ppro_0706 or Ppro_2400 | -
Deoxyadenosine 5'-triphosphate:DNA deoxynucleotidyltransferase (DNA-directed) | diphosphate(3-) + DNA <-> dATP + DNA | intracellular | 2.7.7.7 | Ppro_0002 or Ppro_0301 or Ppro_1664 or Ppro_1733 or Ppro_2068 or Ppro_2346 or Ppro_2835 or Ppro_3807 | -
ATP:dADP phosphotransferase | ATP + dADP <-> dATP + ADP | intracellular | 2.7.4.6 | Ppro_3244 or Ppro_1852 or MetaCyc_GHL0_3301_MONOMER | -
dATP:pyruvate 2-O-phosphotransferase | pyruvate + dATP <-> H(+) + dADP + phosphoenolpyruvate | intracellular | 2.7.1.40 | Ppro_1852 or Ppro_3244 | -
2'-Deoxyadenosine 5'-diphosphate:oxidized-thioredoxin 2'-oxidoreductase | thioredoxin + ADP <-> thioredoxin disulfide + H2O + dADP | intracellular | 1.17.4.1 | Ppro_2498 or MetaCyc_GHL0_2538_MONOMER | -
ATP:dAMP phosphotransferase | dADP + ADP <-> ATP + dAMP | intracellular | 2.7.4.11, 2.7.4.3 | Ppro_0701 | -
2'-Deoxyadenosine 5'-monophosphate phosphohydrolase | H2O + dAMP <-> 2'-deoxyadenosine + phosphate | intracellular | 3.1.3.5 | Ppro_1070 or Ppro_2737 or Ppro_2800 | -
ATP:deoxyadenosine 5'-phosphotransferase | H(+) + dAMP + ADP <-> ATP + 2'-deoxyadenosine | intracellular | 2.7.1.74, 2.7.1.76 | Ppro_1070 or Ppro_2737 or Ppro_2800 | -
dGTP:pyruvate 2-O-phosphotransferase | pyruvate + dGTP(3-) <-> H(+) + dGDP + phosphoenolpyruvate | intracellular | 2.7.1.40 | Ppro_1852 or Ppro_3244 | -
ATP:dGDP phosphotransferase | H(+) + ATP + dGDP <-> dGTP(3-) + ADP | intracellular | 2.7.4.6 | Ppro_3244 or Ppro_1852 or MetaCyc_GHL0_3301_MONOMER | -
Deoxyguanosine 5'-triphosphate:DNA deoxynucleotidyltransferase (DNA-directed) | diphosphate(3-) + DNA <-> dGTP(3-) + DNA | intracellular | 2.7.7.7 | Ppro_0002 or Ppro_0301 or Ppro_1664 or Ppro_1733 or Ppro_2068 or Ppro_2346 or Ppro_2835 or Ppro_3807 | -
AMP:diphosphate phospho-D-ribosyltransferase | adenine + 5-phosphoribosyl diphosphate <-> diphosphate(3-) + AMP | intracellular | 2.4.2.7, 2.4.2.8 | Ppro_2740 or MetaCyc_GHL0_2789_MONOMER | -
IMP:diphosphate phospho-D-ribosyltransferase | hypoxanthine + 5-phosphoribosyl diphosphate <-> diphosphate(3-) + IMP(2-) | intracellular | 2.4.2.8 | Ppro_3004 or MetaCyc_GHL0_3055_MONOMER | -
Inosine 5'-monophosphate phosphohydrolase | inosine + phosphate <-> IMP(2-) + H2O | intracellular | 3.1.3.1, 3.1.3.31, 3.1.3.5 | Ppro_1070 or Ppro_2737 or Ppro_2800 | -
Inosine 5'-triphosphate pyrophosphohydrolase | H2O + ITP(3-) <-> H(+) + diphosphate(3-) + IMP(2-) | intracellular | 3.6.1.-, 3.6.1.19, 3.6.1.8 | Ppro_2310 | -
IMP 1,2-hydrolase (decyclizing) | IMP(2-) + H2O <-> 5-formamido-1-(5-phospho-D-ribosyl)imidazole-4-carboxamide(2-) | intracellular | 2.1.2.3, 3.5.4.10 | Ppro_2592 or MetaCyc_GHL0_2633_MONOMER | -
10-Formyltetrahydrofolate:5'-phosphoribosyl-5-amino-4-imidazolecarboxamide formyltransferase | 10-formyltetrahydrofolate(2-) + 5-amino-1-(5-phospho-D-ribosyl)imidazole-4-carboxamide(2-) <-> 5-formamido-1-(5-phospho-D-ribosyl)imidazole-4-carboxamide(2-) + (6S)-5,6,7,8-tetrahydrofolate | intracellular | 2.1.2.3 | Ppro_2592 or Ppro_1390 or Ppro_1773 or MetaCyc_GHL0_2633_MONOMER | -
5-formaminoimidazole-4-carboxamide-1-beta-D-ribofuranosyl 5'-monophosphate synthetase | ATP + 5-amino-1-(5-phospho-D-ribosyl)imidazole-4-carboxamide(2-) + formate <-> 5-formamido-1-(5-phospho-D-ribosyl)imidazole-4-carboxamide(2-) + ADP + phosphate | intracellular | 6.3.4.- | Ppro_2592 | -
10-Formyltetrahydrofolate:5'-phosphoribosylglycinamide formyltransferase | H(+) + N(2)-formyl-N(1)-(5-phospho-D-ribosyl)glycinamide(2-) + (6S)-5,6,7,8-tetrahydrofolate <-> 10-formyltetrahydrofolate(2-) + N(1)-(5-phospho-D-ribosyl)glycinamide(1-) | intracellular | 2.1.2.2 | Ppro_1390 or Ppro_1773 or Ppro_2592 or MetaCyc_GHL0_1805_MONOMER | -
5-Phospho-D-ribosylamine:glycine ligase (ADP-forming) | H(+) + N(1)-(5-phospho-D-ribosyl)glycinamide(1-) + ADP + phosphate <-> glycine + ATP + 5-phosphonato-D-ribosylaminium(1-) | intracellular | 6.3.4.13 | Ppro_2591 or MetaCyc_GHL0_2632_MONOMER | -
5'-Inosinate phosphoribohydrolase | hypoxanthine + D-ribose 5-phosphate <-> IMP(2-) + H2O | intracellular | 3.2.2.12 | Ppro_3004 | -
XMP:pyrophosphate phosphoribosyltransferase | 9H-xanthine + 5-phosphoribosyl diphosphate <-> diphosphate(3-) + 5'-xanthylate(2-) | intracellular | 2.4.2.22, 2.4.2.8 | Ppro_3004 | -
GMP:diphosphate 5-phospho-alpha-D-ribosyltransferase | guanine + 5-phosphoribosyl diphosphate <-> diphosphate(3-) + GMP(3-) | intracellular | 2.4.2.22, 2.4.2.7, 2.4.2.8 | Ppro_3004 or Ppro_2740 or MetaCyc_GHL0_3055_MONOMER | -
Guanosine 5'-monophosphate phosphohydrolase | guanosine + phosphate <-> GMP(3-) + H2O | intracellular | 3.1.3.1, 3.1.3.2, 3.1.3.25, 3.1.3.31, 3.1.3.5, 3.1.3.6, 3.6.1.11 | Ppro_1070 or Ppro_2737 or Ppro_2800 | -
GTP diphosphohydrolase (diphosphate-forming) | H2O + GTP <-> H(+) + diphosphate(3-) + GMP(3-) | intracellular | 3.5.4.25, 3.6.1.19, 3.6.1.55, 3.6.1.8, 3.6.1.9 | Ppro_2310 | -
ATP:sulfate adenylyltransferase | H(+) + ATP + sulfate <-> diphosphate(3-) + adenosine 5'-phosphosulfate | intracellular | 2.7.7.4 | Ppro_0063 or Ppro_0064 or MetaCyc_GHL0_63_MONOMER | -
ATP:adenylylsulfate 3'-phosphotransferase | H(+) + 3'-phosphoadenosine-5'-phosphosulfate + ADP <-> adenosine 5'-phosphosulfate + ATP | intracellular | 2.7.1.25 | Ppro_0064 or MetaCyc_GHL0_64_MONOMER | -
XTP pyrophosphohydrolase | H(+) + diphosphate(3-) + 5'-xanthylate(2-) <-> XTP(3-) + H2O | intracellular | 3.6.1.-, 3.6.1.19 | Ppro_2310 | -
2'-Deoxyinosine-5'-triphosphate pyrophosphohydrolase | dITP + H2O <-> H(+) + diphosphate(3-) + dIMP | intracellular | 3.6.1.-, 3.6.1.19 | Ppro_2310 | -
1-(5'-Phosphoribosyl)-5-amino-4-imidazolecarboxamide:pyrophosphate phosphoribosyltransferase | 5-phosphoribosyl diphosphate + 5-amino-4-imidazolecarboxyamide <-> diphosphate(3-) + 5-amino-1-(5-phospho-D-ribosyl)imidazole-4-carboxamide(2-) | intracellular | 2.4.2.7 | Ppro_2740 | -
1-(5'-Phosphoribosyl)-5-amino-4-(N-succinocarboxamide)-imidazole AMP-lyase | (2S)-2-[5-amino-1-(5-O-phosphonato-beta-D-ribosyl)imidazole-4-carboxamido]succinate <-> 5-amino-1-(5-phospho-D-ribosyl)imidazole-4-carboxamide(2-) + fumarate(2-) | intracellular | 4.3.2.2 | Ppro_1145 or MetaCyc_GHL0_1157_MONOMER | -
guanosine-3',5'-bis(diphosphate) 3'-diphosphohydrolase | H(+) + guanosine 3',5'-bis(diphosphate) + H2O <-> diphosphate(3-) + GDP(2-) | intracellular | 3.1.7.2 | MetaCyc_GHL0_2439_MONOMER | -
ATP:GDP phosphotransferase | H(+) + GTP + ADP <-> ATP + GDP(2-) | intracellular | 2.7.4.6, 2.7.4.8 | Ppro_3244 or Ppro_1852 or MetaCyc_GHL0_3301_MONOMER | -
GTP phosphohydrolase | H(+) + H2O + GTP <-> H(+) + GDP(2-) + phosphate | intracellular | 3.6.1.15, 3.6.1.3, 3.6.1.5, 3.6.5.-, 3.6.5.1, 3.6.5.2, 3.6.5.3, 3.6.5.4, 3.6.5.5, 3.6.5.6, 3.6.5.n1 | MetaCyc_GHL0_674_MONOMER or MetaCyc_GHL0_688_MONOMER or MetaCyc_GHL0_2108_MONOMER or MetaCyc_GHL0_3005_MONOMER | -
Xanthosine 5'-phosphate phosphohydrolase | H2O + 5'-xanthylate(2-) <-> xanthosine + phosphate | intracellular | 3.1.3.5 | Ppro_1070 or Ppro_2737 or Ppro_2800 | -
ATP:D-ribose-5-phosphate diphosphotransferase | H(+) + AMP + 5-phosphoribosyl diphosphate <-> ATP + D-ribose 5-phosphate | intracellular | 2.7.6.1 | Ppro_0743 or MetaCyc_GHL0_753_MONOMER | -
D-Ribose 1,5-phosphomutase | alpha-D-ribose 1-phosphate(2-) <-> D-ribose 5-phosphate | intracellular | 5.4.2.2, 5.4.2.7 | Ppro_2017 | -
1-(5-Phosphoribosyl)-5-amino-4-carboxyimidazole:L-aspartate ligase (ADP-forming) | H(+) + (2S)-2-[5-amino-1-(5-O-phosphonato-beta-D-ribosyl)imidazole-4-carboxamido]succinate + ADP + phosphate <-> ATP + L-aspartate(1-) + 5-amino-1-(5-phosphonato-D-ribosyl)imidazole-4-carboxylate | intracellular | 6.3.2.6 | Ppro_3066 or MetaCyc_GHL0_3121_MONOMER | -
5-carboxyamino-1-(5-phospho-D-ribosyl)imidazole carboxymutase | 5-amino-1-(5-phosphonato-D-ribosyl)imidazole-4-carboxylate <-> 5-carboxylatoamino-1-(5-O-phosphonato-D-ribosyl)imidazole(3-) | intracellular | 5.4.99.18 | Ppro_2589 or MetaCyc_GHL0_2630_MONOMER | -
ATP:ADP phosphatransferase | ATP + ADP <-> ATP + ADP | intracellular | 2.4.2.12, 2.7.4.6, 3.6.4.10 | Ppro_3244 or Ppro_1852 | -
ATP:AMP phosphotransferase | AMP + ATP <-> 2 ADP | intracellular | 2.7.4.3 | Ppro_0701 or MetaCyc_GHL0_711_MONOMER | -
ATP:IDP phosphotransferase | H(+) + ATP + IDP <-> ITP(3-) + ADP | intracellular | 2.7.4.6 | Ppro_3244 | -
guanosine 3'-diphosphate 5'-triphosphate 5'-phosphohydrolase | 2 H(+) + guanosine 3',5'-bis(diphosphate) + phosphate <-> H(+) + guanosine 3'-diphosphate 5'-triphosphate + H2O | intracellular | 3.6.1.11, 3.6.1.40 | Ppro_1779 | -
ATP:GTP 3'-diphosphotransferase | H(+) + AMP + guanosine 3'-diphosphate 5'-triphosphate <-> ATP + GTP | intracellular | 2.7.6.5 | Ppro_2399 or MetaCyc_GHL0_2439_MONOMER | -
ATP:dIDP phosphotransferase | dIDP + ATP <-> dITP + ADP | intracellular | 2.7.4.6 | Ppro_3244 | -
ATP:adenosine 5'-phosphotransferase | H(+) + AMP + ADP <-> adenosine + ATP | intracellular | 2.7.1.20, 2.7.1.74 | Ppro_1070 or Ppro_2737 or Ppro_2800 | -
Adenosine 5'-monophosphate phosphohydrolase | adenosine + phosphate <-> AMP + H2O | intracellular | 3.1.3.1, 3.1.3.2, 3.1.3.31, 3.1.3.5, 3.1.3.6, 3.6.1.11, 3.6.1.5, 3.6.1.9 | Ppro_1070 or Ppro_2737 or Ppro_2800 | -
Adenosine:phosphate alpha-D-ribosyltransferase | adenosine + phosphate <-> adenine + alpha-D-ribose 1-phosphate(2-) | intracellular | 2.4.2.1, 2.4.2.28 | - | -
guanosine:phosphate alpha-D-ribosyltransferase | guanine + alpha-D-ribose 1-phosphate(2-) <-> guanosine + phosphate | intracellular | 2.4.2.1, 2.4.2.15 | - | -
ATP phosphohydrolase | H2O + ATP <-> H(+) + ADP + phosphate | intracellular | 3.6.3.6 | MetaCyc_GHL0_3814_MONOMER or MetaCyc_GHL0_3787_MONOMER or MetaCyc_GHL0_3859_MONOMER or MetaCyc_GHL0_207_MONOMER or MetaCyc_GHL0_262_MONOMER or MetaCyc_GHL0_464_MONOMER or MetaCyc_GHL0_829_MONOMER or MetaCyc_GHL0_953_MONOMER or MetaCyc_GHL0_1231_MONOMER or MetaCyc_GHL0_1343_MONOMER or MetaCyc_GHL0_1354_MONOMER or MetaCyc_GHL0_1769_MONOMER or MetaCyc_GHL0_1920_MONOMER or MetaCyc_GHL0_2158_MONOMER or MetaCyc_GHL0_2310_MONOMER or MetaCyc_GHL0_2466_MONOMER or MetaCyc_GHL0_2901_MONOMER or MetaCyc_GHL0_2288_MONOMER | -

Genes: Ppro_1852, Ppro_3244, Ppro_2845, MetaCyc_GHL0_1885_MONOMER, Ppro_0743, MetaCyc_GHL0_753_MONOMER, Ppro_2017, Ppro_2498, Ppro_1153, MetaCyc_GHL0_1165_MONOMER, Ppro_2591, MetaCyc_GHL0_2632_MONOMER, Ppro_1390, Ppro_1773, Ppro_2592, MetaCyc_GHL0_1805_MONOMER, Ppro_1772, MetaCyc_GHL0_1804_MONOMER, MetaCyc_GHL0_2633_MONOMER, Ppro_1145, MetaCyc_GHL0_1157_MONOMER, Ppro_3066, MetaCyc_GHL0_3121_MONOMER, Ppro_0968, Ppro_0673, Ppro_0674, Ppro_0706, Ppro_2400, Ppro_0002, Ppro_0301, Ppro_1664, Ppro_1733, Ppro_2068, Ppro_2346, Ppro_2835, Ppro_3807, MetaCyc_GHL0_3301_MONOMER, MetaCyc_GHL0_2538_MONOMER, Ppro_0701, MetaCyc_GHL0_711_MONOMER, Ppro_0518, MetaCyc_GHL0_522_MONOMER, Ppro_1070, Ppro_2737, Ppro_2800, Ppro_2740, MetaCyc_GHL0_2789_MONOMER, Ppro_2011, MetaCyc_GHL0_2045_MONOMER, Ppro_2010, MetaCyc_GHL0_2044_MONOMER, MetaCyc_GHL0_3037_MONOMER, Ppro_3004, MetaCyc_GHL0_3055_MONOMER, Ppro_2401, MetaCyc_GHL0_2441_MONOMER, Ppro_1779, Ppro_2399, MetaCyc_GHL0_2439_MONOMER, Ppro_0063, Ppro_0064, MetaCyc_GHL0_63_MONOMER, MetaCyc_GHL0_64_MONOMER, Ppro_1147, Ppro_1152, MetaCyc_GHL0_1164_MONOMER, MetaCyc_GHL0_1159_MONOMER, Ppro_2310, Ppro_2538, Ppro_2589, MetaCyc_GHL0_2630_MONOMER, MetaCyc_GHL0_1415_MONOMER, MetaCyc_GHL0_674_MONOMER, MetaCyc_GHL0_688_MONOMER, MetaCyc_GHL0_2108_MONOMER, MetaCyc_GHL0_3005_MONOMER, MetaCyc_GHL0_3814_MONOMER, MetaCyc_GHL0_3787_MONOMER, MetaCyc_GHL0_3859_MONOMER, MetaCyc_GHL0_207_MONOMER, MetaCyc_GHL0_262_MONOMER, MetaCyc_GHL0_464_MONOMER, MetaCyc_GHL0_829_MONOMER, MetaCyc_GHL0_953_MONOMER, MetaCyc_GHL0_1231_MONOMER, MetaCyc_GHL0_1343_MONOMER, MetaCyc_GHL0_1354_MONOMER, MetaCyc_GHL0_1769_MONOMER, MetaCyc_GHL0_1920_MONOMER, MetaCyc_GHL0_2158_MONOMER, MetaCyc_GHL0_2310_MONOMER, MetaCyc_GHL0_2466_MONOMER, MetaCyc_GHL0_2901_MONOMER, MetaCyc_GHL0_2288_MONOMER

Subsystem: Purine metabolism